Organism: Saccharomyces cerevisiae S288C
Source: YMDB

Reactions of these enzymes among the pathway's metabolites:
1. PA(14:1(11Z)/16:0) + Hydrogen Ion + Cytidine triphosphate => Pyrophosphate + CDP-DG(14:1(11Z)/16:0); enzyme: Phosphatidate cytidylyltransferase (CDS1), Phosphatidate cytidylyltransferase, mitochondrial (TAM41)
2. CDP-DG(14:1(11Z)/16:0) + Glycerol 3-phosphate => PGP(14:1(11Z)/16:0) + Hydrogen Ion + Cytidine monophosphate; enzyme: CDP-diacylglycerol--glycerol-3-phosphate 3-phosphatidyltransferase (PGS1)
3. PGP(14:1(11Z)/16:0) + Water => Phosphate + PG(14:1(11Z)/16:0); enzyme: Phosphatidylglycerophosphatase GEP4, mitochondrial (GEP4)
4. PG(14:1(11Z)/16:0) + CDP-DG(20:1(13Z)/22:0) => Cytidine monophosphate + Hydrogen Ion + CL(14:1(11Z)/16:0/20:1(13Z)/22:0); enzyme: Cardiolipin synthase (CRD1)
5. CL(14:1(11Z)/16:0/20:1(13Z)/22:0) => 1-MLCL(0:0/16:0/16:0/16:0); enzyme: Cld1p (N1P9W4)
6. 2-MLCL(16:0/16:0/16:0/0:0) => CL(14:1(11Z)/16:0/20:1(13Z)/22:0); enzyme: Taz1p (N1NWI7)

Proteins:
Probable 1-acyl-sn-glycerol-3-phosphate acyltransferase (SLC1, YDL052C, P33333); Glycerol-3-phosphate O-acyltransferase 1 (GPT1, YBL011W, P32784); Glycerol-3-phosphate O-acyltransferase 2 (GPT2, YKR067W, P36148); Lysophospholipid acyltransferase (ALE1, YOR175C, Q08548); CDP-diacylglycerol--glycerol-3-phosphate 3-phosphatidyltransferase (PGS1, YCL004W, P25578); Phosphatidate cytidylyltransferase (CDS1, YBR029C, P38221); Cardiolipin synthase (CRD1, YDL142C, Q07560); Lipase 5 (TGL5, YOR081C, Q12043); Lipase 4 (TGL4, YKR089C, P36165); Phosphatidylglycerophosphatase GEP4, mitochondrial (GEP4, YHR100C, P38812); Taz1p (N1NWI7); Cld1p (N1P9W4); Mitochondrial distribution and morphology protein 35 (MDM35, YKL053C-A, O60200); Mitochondrial distribution and morphology protein 10 (MDM10, YAL010C, P18409); Maintenance of mitochondrial morphology protein 1 (MMM1, YLL006W, P41800); Mitochondrial distribution and morphology protein 34 (MDM34, YGL219C, P53083); Phosphatidate cytidylyltransferase, mitochondrial (TAM41, YGR046W, P53230); Protein UPS1, mitochondrial (UPS1, YLR193C, Q05776); Lysophosphatidic acid:oleoyl-CoA acyltransferase 1 (LOA1, YPR139C, Q06508); Mitochondrial distribution and morphology protein 12 (MDM12, YOL009C, Q92328)

Metabolites:
Coenzyme A; Glycerol 3-phosphate; Pyrophosphate; LPA(16:0/0:0); Cytidine triphosphate; Palmityl-CoA; Dihydroxyacetone phosphate; Cytidine monophosphate; NADPH; NADP; hexadec-2-enoyl-CoA; palmitoyl-CoA; hydron; water; phosphate; PA(16:0/16:1(9Z)); CL(14:1(11Z)/16:0/20:1(13Z)/22:0); 1-MLCL(0:0/16:0/16:0/16:0); 2-MLCL(16:0/16:0/16:0/0:0); CDP-DG(14:1(11Z)/16:0); CDP-DG(20:1(13Z)/22:0); PA(14:1(11Z)/16:0); PGP(14:1(11Z)/16:0); PG(14:1(11Z)/16:0); Glycerone phosphate

Pathway: Cardiolipin Biosynthesis CL(14:1(11Z)/16:0/20:1(13Z)/22:0) (PW010056)